382_genome (pavan-kumar-s/community_modelling): 4-nitrotoluene degradation I
Organism: an organism or community that the file does not name
5 reactions and 8 genes.

reaction | equation | compartment | EC | gene rule | PMID
Benzaldehyde:NAD+ oxidoreductase | H2O + NAD + Benzaldehyde <-> 2 H+ + NADH + Benzoate | cytosol | 1.2.1.29 | NODE_1_3634432_3632990 or NODE_1_39939_41363 or NODE_1_16420_17856 or NODE_1_1273578_1275023 or NODE_1_124088_122718 or NODE_1_2304621_2303086 | -
Gentisate aldehyde:NAD+ oxidoreductase | H2O + NAD + Gentisate aldehyde <-> 2 H+ + NADH + Gentisate | cytosol | 1.2.1.29 | NODE_1_3634432_3632990 or NODE_1_2304621_2303086 or NODE_1_39939_41363 or NODE_1_16420_17856 or NODE_1_1273578_1275023 or NODE_1_124088_122718 | -
4-Hydroxyphenylacetaldehyde:NAD+ oxidoreductase | H2O + NAD + 4-Hydroxyphenylacetaldehyde <-> 2 H+ + NADH + 4-Hydroxyphenylacetate | cytosol | 1.2.1.29 | NODE_1_3634432_3632990 or NODE_1_2304621_2303086 or NODE_1_39939_41363 or NODE_1_1273566_1275023 or NODE_1_16420_17856 or NODE_1_124088_122718 | -
3,4-Dihydroxyphenylacetaldehyde:NAD+ oxidoreductase | H2O + NAD + Protocatechuatealdehyde <-> 2 H+ + NADH + Homoprotocatechuate | cytosol | 1.2.1.3, 1.1.1.70 | NODE_1_2304621_2303086 or NODE_1_3634432_3632990 or NODE_1_39939_41363 or NODE_1_1273566_1275023 or NODE_1_16390_17853 or NODE_1_124088_122718 | -
p-cumic aldehyde:NAD+ oxidoreductase | H2O + NAD + Cuminaldehyde <-> 2 H+ + NADH + p-Cumate | cytosol | 1.2.1.29 | NODE_1_3634432_3632990 or NODE_1_2304621_2303086 or NODE_1_39939_41363 or NODE_1_16420_17856 or NODE_1_1273578_1275023 or NODE_1_124088_122718 | -